Lipids in an organism or community that the file does not name
Subsystem of RU47_model (JuanJ092/RU47-modelos), a genome-scale metabolic model of an organism or community that the file does not name. It holds 9 reactions and 5 genes.
The model file names no subsystems; reactions are grouped by the subsystem or pathway that their identifiers have in BiGG, VMH, KEGG or MetaCyc, so a group may be only a fragment of its pathway.

1. Acetyl CoA C acyltransferase  decanoyl CoA, EC 2.3.1.16
   Acetyl-CoA + Decanoyl CoA <-> 3-Oxododecanoyl-CoA + Coenzyme A  (cytosol)
   Genes: WP_057713755.1
   Rhea 31183, 31184; KEGG R04742; MetaNetX MNXR95200

2. Acetyl CoA C acyltransferase  dodecanoyl CoA
   Acetyl-CoA + Dodecanoyl CoA n C120CoA <-> 3-Oxotetradecanoyl-CoA + Coenzyme A  (cytosol)
   Genes: WP_057713755.1
   MetaNetX MNXR95202

3. Acyl CoA dehydrogenase  2 methylbutnoyl CoA, EC 1.3.99.2
   2 2-Methylbutanoyl-CoA + O2 -> 2 Trans-2-Methylbut-2-enoyl-CoA + 2 H2O  (cytosol)
   Genes: WP_090452483.1 or WP_090455097.1
   MetaNetX MNXR95309

4. Acyl CoA dehydrogenase  decanoyl CoA, EC 1.3.99.3
   Decanoyl CoA + Nicotinamide adenine dinucleotide <-> Trans-Dec-2-enoyl-CoA + H+ + Nicotinamide adenine dinucleotide - reduced  (cytosol)
   Genes: WP_090455097.1
   MetaNetX MNXR95312

5. Acyl CoA dehydrogenase  dodecanoyl CoA
   Dodecanoyl CoA n C120CoA + Nicotinamide adenine dinucleotide <-> H+ + Nicotinamide adenine dinucleotide - reduced + Trans Dodec 2 enoyl CoA  (cytosol)
   Genes: WP_090455097.1
   MetaNetX MNXR95314

6. 3 hydroxyacyl CoA dehydratase  3 hydroxydodecanoyl CoA, EC 4.2.1.17, 4.2.1.74
   (S)-3-Hydroxydodecanoyl-CoA <-> H2O + Trans Dodec 2 enoyl CoA  (cytosol)
   Rhea 31075, 31076; KEGG R04170; MetaNetX MNXR97890

7. Acyl-CoA dehydrogenase (hexadecanoyl-CoA)
   Nicotinamide adenine dinucleotide + Palmitoyl-CoA (n-C16:0CoA) <-> H+ + Trans-Hexadec-2-enoyl-CoA + Nicotinamide adenine dinucleotide - reduced  (cytosol)
   Genes: WP_090455097.1
   Rhea 46072, 46073; MetaNetX MNXR95316

8. 3 hydroxyacyl CoA dehydrogenase
   3-Hydroxy-2-methylpropanoate + Nicotinamide adenine dinucleotide -> H+ + S Methylmalonate semialdehyde + Nicotinamide adenine dinucleotide - reduced  (cytosol)
   MetaNetX MNXR100553

9. B-ketoacyl synthetase (n-C14:0), EC 2.3.1.41
   Acetyl-CoA + 17 H+ + 6 Malonyl CoA + 12 Nicotinamide adenine dinucleotide phosphate - reduced -> 6 CO2 + 7 Coenzyme A + 5 H2O + 12 Nicotinamide adenine dinucleotide phosphate + Tetradecanoate (n-C14:0)  (cytosol)
   Genes: WP_090452718.1 and WP_090452720.1
   MetaNetX MNXR100917